# Biosynthesis of cofactors - Marinobacter nauticus VT8 (part 2 of 2)
KEGG pathway maq01240
Organism: Marinobacter nauticus VT8 (Prokaryotes > Bacteria > other Gammaproteobacteria > Marinobacter)
Derived from the reference map by orthology, which does not show that the pathway is active here.

[Adenine ribonucleotide biosynthesis, IMP => ADP,ATP (module M00049, complete in this genome)]
(3) AMP => ADP. ATP + AMP <=> 2 ADP (R00127, EC 2.7.4.3). Catalysed by adenylate kinase: Maqu_2232.
(4) ADP => ATP. ATP + NDP <=> ADP + Nucleoside triphosphate (R00331, EC 2.7.4.6). Catalysed by nucleoside-diphosphate kinase: Maqu_1123.

[Lipoic acid biosynthesis, plants and bacteria, octanoyl-ACP => dihydrolipoyl-E2/H (module M00881, complete in this genome)]
(1) Octanoyl-[acp] => [Lipoyl-carrier protein E2]-N6-octanoyl-L-lysine. Octanoyl-[acp] + Lipoyl-carrier protein E2 <=> [Lipoyl-carrier protein E2]-N6-octanoyl-L-lysine + Acyl-carrier protein (R12427, EC 2.3.1.181). Catalysed by lipoyl(octanoyl) transferase: Maqu_2408.
(2) [Lipoyl-carrier protein E2]-N6-octanoyl-L-lysine => Enzyme N6-(dihydrolipoyl)lysine. [Lipoyl-carrier protein E2]-N6-octanoyl-L-lysine + [Fe-S] cluster scaffold protein carrying a [4Fe-4S]2+ cluster + 2 S-Adenosyl-L-methionine + 2 Reduced [2Fe-2S] ferredoxin + 8 H+ <=> Enzyme N6-(dihydrolipoyl)lysine + [Fe-S] cluster scaffold protein + 2 Hydrogen sulfide + 4 Fe2+ + 2 L-Methionine + 2 5'-Deoxyadenosine + 2 Oxidized [2Fe-2S] ferredoxin (R12423, EC 2.8.1.8). Catalysed by lipoyl synthase: Maqu_2373.
(3) From the substrate of step 1: Octanoyl-[acp] => [Glycine cleavage system H]-N6-octanoyl-L-lysine. Octanoyl-[acp] + Glycine cleavage system H <=> [Glycine cleavage system H]-N6-octanoyl-L-lysine + Acyl-carrier protein (R12428, EC 2.3.1.181). Catalysed by lipoyl(octanoyl) transferase: Maqu_2408.
(4) [Glycine cleavage system H]-N6-octanoyl-L-lysine => Dihydrolipoylprotein. [Glycine cleavage system H]-N6-octanoyl-L-lysine + [Fe-S] cluster scaffold protein carrying a [4Fe-4S]2+ cluster + 2 S-Adenosyl-L-methionine + 2 Reduced [2Fe-2S] ferredoxin + 8 H+ <=> Dihydrolipoylprotein + [Fe-S] cluster scaffold protein + 2 Hydrogen sulfide + 4 Fe2+ + 2 L-Methionine + 2 5'-Deoxyadenosine + 2 Oxidized [2Fe-2S] ferredoxin (R12424, EC 2.8.1.8). Catalysed by lipoyl synthase: Maqu_2373.

[Glutathione biosynthesis, glutamate => glutathione (module M00118, complete in this genome)]
(1) L-Glutamate => gamma-L-Glutamyl-L-cysteine. ATP + L-Glutamate + L-Cysteine <=> ADP + Orthophosphate + gamma-L-Glutamyl-L-cysteine (R00894, EC 6.3.2.2). Catalysed by glutamate---cysteine ligase: Maqu_0465.
(2) gamma-L-Glutamyl-L-cysteine => Glutathione. ATP + gamma-L-Glutamyl-L-cysteine + Glycine <=> ADP + Orthophosphate + Glutathione (R00497, EC 6.3.2.3). Catalysed by glutathione synthase: Maqu_3766.

[Pimeloyl-ACP biosynthesis, BioC-BioH pathway, malonyl-ACP => pimeloyl-ACP (module M00572, partly present)]
(1) Malonyl-[acyl-carrier protein] => Malonyl-[acp] methyl ester. S-Adenosyl-L-methionine + Malonyl-[acyl-carrier protein] <=> S-Adenosyl-L-homocysteine + Malonyl-[acp] methyl ester (R09543, EC 2.1.1.197). Catalysed by malonyl-CoA O-methyltransferase: Maqu_2754.
(2) Malonyl-[acp] methyl ester => 3-Ketoglutaryl-[acp] methyl ester. Malonyl-[acp] methyl ester + Malonyl-[acyl-carrier protein] <=> 3-Ketoglutaryl-[acp] methyl ester + CO2 + Acyl-carrier protein (R10115, EC 2.3.1.179, 2.3.1.41). Catalysed by 3-oxoacyl-[acyl-carrier-protein] synthase I: Maqu_3148; 3-oxoacyl-[acyl-carrier-protein] synthase II: Maqu_1865.
(3) 3-Ketoglutaryl-[acp] methyl ester => 3-Hydroxyglutaryl-[acp] methyl ester. 3-Ketoglutaryl-[acp] methyl ester + NADPH + H+ <=> 3-Hydroxyglutaryl-[acp] methyl ester + NADP+ (R10116, EC 1.1.1.100). Catalysed by 3-oxoacyl-[acyl-carrier protein] reductase: Maqu_1867, Maqu_2017, Maqu_2033.
(4) 3-Hydroxyglutaryl-[acp] methyl ester => Enoylglutaryl-[acp] methyl ester. 3-Hydroxyglutaryl-[acp] methyl ester <=> Enoylglutaryl-[acp] methyl ester + H2O (R10117, EC 4.2.1.59). Catalysed by 3-hydroxyacyl-[acyl-carrier-protein] dehydratase: Maqu_2537.
(5) Enoylglutaryl-[acp] methyl ester => Glutaryl-[acp] methyl ester. Enoylglutaryl-[acp] methyl ester + NADPH + H+ <=> Glutaryl-[acp] methyl ester + NADP+ (R10118, EC 1.3.1.10). Catalysed by enoyl-[acyl-carrier protein] reductase I: Maqu_1542.
(6) Glutaryl-[acp] methyl ester => 3-Ketopimeloyl-[acp] methyl ester. Glutaryl-[acp] methyl ester + Malonyl-[acyl-carrier protein] <=> 3-Ketopimeloyl-[acp] methyl ester + CO2 + Acyl-carrier protein (R10119, EC 2.3.1.179, 2.3.1.41). Catalysed by 3-oxoacyl-[acyl-carrier-protein] synthase I: Maqu_3148; 3-oxoacyl-[acyl-carrier-protein] synthase II: Maqu_1865.
(7) 3-Ketopimeloyl-[acp] methyl ester => 3-Hydroxypimeloyl-[acp] methyl ester. 3-Ketopimeloyl-[acp] methyl ester + NADPH + H+ <=> 3-Hydroxypimeloyl-[acp] methyl ester + NADP+ (R10120, EC 1.1.1.100). Catalysed by 3-oxoacyl-[acyl-carrier protein] reductase: Maqu_1867, Maqu_2017, Maqu_2033.
(8) 3-Hydroxypimeloyl-[acp] methyl ester => Enoylpimeloyl-[acp] methyl ester. 3-Hydroxypimeloyl-[acp] methyl ester <=> Enoylpimeloyl-[acp] methyl ester + H2O (R10121, EC 4.2.1.59). Catalysed by 3-hydroxyacyl-[acyl-carrier-protein] dehydratase: Maqu_2537.
(9) Enoylpimeloyl-[acp] methyl ester => Pimeloyl-[acyl-carrier protein] methyl ester. Enoylpimeloyl-[acp] methyl ester + NADPH + H+ <=> Pimeloyl-[acyl-carrier protein] methyl ester + NADP+ (R10122, EC 1.3.1.10). Catalysed by enoyl-[acyl-carrier protein] reductase I: Maqu_1542.
(10) Pimeloyl-[acyl-carrier protein] methyl ester => Pimeloyl-[acyl-carrier protein]. Reaction R09725. No gene is listed for this step.

[Riboflavin biosynthesis, plants and bacteria, GTP => riboflavin/FMN/FAD (module M00125, partly present)]
(1) GTP => 2,5-Diamino-6-(5-phospho-D-ribosylamino)pyrimidin-4(3H)-one. GTP + 4 H2O <=> Formate + 2,5-Diamino-6-(5-phospho-D-ribosylamino)pyrimidin-4(3H)-one + 2 Orthophosphate (R00425, EC 3.5.4.25). Catalysed by GTP cyclohydrolase II: Maqu_2439; 3,4-dihydroxy 2-butanone 4-phosphate synthase / GTP cyclohydrolase II: Maqu_0844.
(2) 2,5-Diamino-6-(5-phospho-D-ribosylamino)pyrimidin-4(3H)-one => 5-Amino-6-(5'-phosphoribosylamino)uracil. 2,5-Diamino-6-(5-phospho-D-ribosylamino)pyrimidin-4(3H)-one + H2O <=> 5-Amino-6-(5'-phosphoribosylamino)uracil + Ammonia (R03459, EC 3.5.4.26). Catalysed by diaminohydroxyphosphoribosylaminopyrimidine deaminase / 5-amino-6-(5-phosphoribosylamino)uracil reductase: Maqu_0843, Maqu_1674.
(3) 5-Amino-6-(5'-phosphoribosylamino)uracil => 5-Amino-6-(5'-phospho-D-ribitylamino)uracil. 5-Amino-6-(5'-phospho-D-ribitylamino)uracil + NADP+ <=> 5-Amino-6-(5'-phosphoribosylamino)uracil + NADPH + H+ (R03458, EC 1.1.1.193). Catalysed by diaminohydroxyphosphoribosylaminopyrimidine deaminase / 5-amino-6-(5-phosphoribosylamino)uracil reductase: Maqu_0843, Maqu_1674.
(4) 5-Amino-6-(5'-phospho-D-ribitylamino)uracil => 5-Amino-6-(1-D-ribitylamino)uracil. Reaction R07280. No gene is listed for this step.
(5) New starting compound: D-Ribulose 5-phosphate => L-3,4-Dihydroxybutan-2-one 4-phosphate. D-Ribulose 5-phosphate <=> L-3,4-Dihydroxybutan-2-one 4-phosphate + Formate (R07281, EC 4.1.99.12). Catalysed by 3,4-dihydroxy 2-butanone 4-phosphate synthase / GTP cyclohydrolase II: Maqu_0844.
(6) 5-Amino-6-(1-D-ribitylamino)uracil + L-3,4-Dihydroxybutan-2-one 4-phosphate => 6,7-Dimethyl-8-(D-ribityl)lumazine. 5-Amino-6-(1-D-ribitylamino)uracil + L-3,4-Dihydroxybutan-2-one 4-phosphate <=> 6,7-Dimethyl-8-(D-ribityl)lumazine + 2 H2O + Orthophosphate (R04457, EC 2.5.1.78). Catalysed by 6,7-dimethyl-8-ribityllumazine synthase: Maqu_0845.
(7) 6,7-Dimethyl-8-(D-ribityl)lumazine => Riboflavin. 2 6,7-Dimethyl-8-(D-ribityl)lumazine <=> Riboflavin + 5-Amino-6-(1-D-ribitylamino)uracil (R00066, EC 2.5.1.9). Catalysed by riboflavin synthase: Maqu_1940.
(8) Riboflavin => FMN. ATP + Riboflavin <=> ADP + FMN (R00549, EC 2.7.1.26). Catalysed by riboflavin kinase / FMN adenylyltransferase: Maqu_0861.
(9) FMN => FAD. ATP + FMN <=> Diphosphate + FAD (R00161, EC 2.7.7.2). Catalysed by riboflavin kinase / FMN adenylyltransferase: Maqu_0861.

[Thiamine biosynthesis, prokaryotes, AIR (+ DXP/tyrosine) => TMP/TPP (module M00127, partly present)]
(1) Sulfur-carrier protein => Adenylyl-[sulfur-carrier protein]. Reaction R07459. No gene is listed for this step.
(2) Adenylyl-[sulfur-carrier protein] => Thiocarboxy-[sulfur-carrier protein]. [Enzyme]-S-sulfanylcysteine + Adenylyl-[sulfur-carrier protein] + Reduced acceptor <=> AMP + Thiocarboxy-[sulfur-carrier protein] + [Enzyme]-cysteine + Acceptor (R07461, EC 2.8.1.4). Catalysed by tRNA uracil 4-sulfurtransferase: Maqu_3649.
(3) New starting compound: L-Tyrosine => Iminoglycine. Reaction R10246. No gene is listed for this step.
(4) 1-Deoxy-D-xylulose 5-phosphate + Iminoglycine + Thiocarboxy-[sulfur-carrier protein] => 2-[(2R,5Z)-2-Carboxy-4-methylthiazol-5(2H)-ylidene]ethyl phosphate. 1-Deoxy-D-xylulose 5-phosphate + Iminoglycine + Thiocarboxy-[sulfur-carrier protein] <=> 2-[(2R,5Z)-2-Carboxy-4-methylthiazol-5(2H)-ylidene]ethyl phosphate + Sulfur-carrier protein + 2 H2O (R10247, EC 2.8.1.10). Catalysed by thiazole synthase: Maqu_3503.
(5) 2-[(2R,5Z)-2-Carboxy-4-methylthiazol-5(2H)-ylidene]ethyl phosphate => 2-(2-Carboxy-4-methylthiazol-5-yl)ethyl phosphate. Reaction R09977. No gene is listed for this step.
(6) New starting compound: Aminoimidazole ribotide => 4-Amino-2-methyl-5-(phosphooxymethyl)pyrimidine. Aminoimidazole ribotide + S-Adenosyl-L-methionine <=> 4-Amino-2-methyl-5-(phosphooxymethyl)pyrimidine + 5'-Deoxyadenosine + L-Methionine + Formate + CO (R03472, EC 4.1.99.17). Catalysed by phosphomethylpyrimidine synthase: Maqu_0803.
(7) 4-Amino-2-methyl-5-(phosphooxymethyl)pyrimidine => 4-Amino-5-hydroxymethyl-2-methylpyrimidine diphosphate. ATP + 4-Amino-2-methyl-5-(phosphooxymethyl)pyrimidine <=> ADP + 4-Amino-5-hydroxymethyl-2-methylpyrimidine diphosphate (R04509, EC 2.7.4.7). Catalysed by hydroxymethylpyrimidine/phosphomethylpyrimidine kinase: Maqu_0688.
(8) 4-Amino-5-hydroxymethyl-2-methylpyrimidine diphosphate + 2-(2-Carboxy-4-methylthiazol-5-yl)ethyl phosphate => Thiamin monophosphate. 4-Amino-5-hydroxymethyl-2-methylpyrimidine diphosphate + 2-(2-Carboxy-4-methylthiazol-5-yl)ethyl phosphate <=> Thiamin monophosphate + Diphosphate + CO2 (R10712, EC 2.5.1.3). Catalysed by thiamine-phosphate pyrophosphorylase: Maqu_0687.
(9) Thiamin monophosphate => Thiamin diphosphate. ATP + Thiamin monophosphate <=> ADP + Thiamin diphosphate (R00617, EC 2.7.4.16). Catalysed by thiamine-monophosphate kinase: Maqu_0847.

[De novo pyrimidine biosynthesis, glutamine (+ PRPP) => UMP (module M00051, partly present)]
(1) L-Glutamine => Carbamoyl phosphate. 2 ATP + L-Glutamine + HCO3- + H2O <=> 2 ADP + Orthophosphate + L-Glutamate + Carbamoyl phosphate (R00575, EC 6.3.5.5). Catalysed by carbamoyl-phosphate synthase large subunit: Maqu_3358; carbamoyl-phosphate synthase small subunit: Maqu_3359.
(2) Carbamoyl phosphate => N-Carbamoyl-L-aspartate. Carbamoyl phosphate + L-Aspartate <=> Orthophosphate + N-Carbamoyl-L-aspartate (R01397, EC 2.1.3.2). Catalysed by aspartate carbamoyltransferase catalytic subunit: Maqu_3761.
(3) N-Carbamoyl-L-aspartate => (S)-Dihydroorotate. (S)-Dihydroorotate + H2O <=> N-Carbamoyl-L-aspartate (R01993, EC 3.5.2.3). Catalysed by dihydroorotase: Maqu_2505, Maqu_3760.
(4) (S)-Dihydroorotate => Orotate. (S)-Dihydroorotate + Quinone <=> Orotate + Hydroquinone (R01868, EC 1.3.5.2). Catalysed by dihydroorotate dehydrogenase: Maqu_1037.
(5) Orotate + 5-Phospho-alpha-D-ribose 1-diphosphate => Orotidine 5'-phosphate. Orotidine 5'-phosphate + Diphosphate <=> Orotate + 5-Phospho-alpha-D-ribose 1-diphosphate (R01870, EC 2.4.2.10). Catalysed by orotate phosphoribosyltransferase: Maqu_0546.
(6) Orotidine 5'-phosphate => UMP. Orotidine 5'-phosphate <=> UMP + CO2 (R00965, EC 4.1.1.23). Catalysed by orotidine-5'-phosphate decarboxylase: Maqu_1031.

[Pantothenate biosynthesis, valine/L-aspartate => pantothenate (module M00119, partly present)]
(1) L-Valine <=> 3-Methyl-2-oxobutanoic acid. L-Valine + 2-Oxoglutarate <=> 3-Methyl-2-oxobutanoic acid + L-Glutamate (R01214, EC 2.6.1.42). Catalysed by branched-chain amino acid aminotransferase: Maqu_0777.
(2) 3-Methyl-2-oxobutanoic acid => 2-Dehydropantoate. 5,10-Methylenetetrahydrofolate + 3-Methyl-2-oxobutanoic acid + H2O <=> Tetrahydrofolate + 2-Dehydropantoate (R01226, EC 2.1.2.11). Catalysed by 3-methyl-2-oxobutanoate hydroxymethyltransferase: Maqu_0667.
(3) 2-Dehydropantoate => (R)-Pantoate. (R)-Pantoate + NADP+ <=> 2-Dehydropantoate + NADPH + H+ (R02472, EC 1.1.1.169). Catalysed by 2-dehydropantoate 2-reductase: Maqu_0958.
(4) New starting compound: L-Aspartate => beta-Alanine. Reaction R00489. No gene is listed for this step.
(5) (R)-Pantoate + beta-Alanine => Pantothenate. ATP + (R)-Pantoate + beta-Alanine <=> AMP + Diphosphate + Pantothenate (R02473, EC 6.3.2.1). Catalysed by pantoate--beta-alanine ligase: Maqu_0666.

[C1-unit interconversion, prokaryotes (module M00140, partly present)]
(1) Tetrahydrofolate => 5,10-Methylenetetrahydrofolate. 5,10-Methylenetetrahydrofolate + Glycine + H2O <=> Tetrahydrofolate + L-Serine (R00945, EC 2.1.2.1). Catalysed by glycine hydroxymethyltransferase: Maqu_0841.
(2) 5,10-Methylenetetrahydrofolate <=> 5,10-Methenyltetrahydrofolate. 5,10-Methylenetetrahydrofolate + NADP+ <=> 5,10-Methenyltetrahydrofolate + NADPH (R01220, EC 1.5.1.5). Catalysed by methylenetetrahydrofolate dehydrogenase (NADP+) / methenyltetrahydrofolate cyclohydrolase: Maqu_1842.
(3) 5,10-Methenyltetrahydrofolate <=> 10-Formyltetrahydrofolate. 5,10-Methenyltetrahydrofolate + H2O <=> 10-Formyltetrahydrofolate + H+ (R01655, EC 3.5.4.9). Catalysed by methylenetetrahydrofolate dehydrogenase (NADP+) / methenyltetrahydrofolate cyclohydrolase: Maqu_1842.
(4) 10-Formyltetrahydrofolate => Tetrahydrofolate. Reaction R00943. No gene is listed for this step.

[Further reactions]
  Sirohydrochlorin => Cobalt-sirohydrochlorin. Sirohydrochlorin + Cobalt ion <=> Cobalt-sirohydrochlorin + 2 H+ (R05807, EC 4.99.1.3). Catalysed by sirohydrochlorin cobaltochelatase: Maqu_1136.
  Cobyrinate => Cob(II)yrinate a,c diamide. Cobyrinate + 2 L-Glutamine + 2 ATP + 2 H2O <=> Cob(II)yrinate a,c diamide + 2 L-Glutamate + 2 ADP + 2 Orthophosphate (R05815, EC 6.3.5.11). Catalysed by cobyrinic acid a,c-diamide synthase: Maqu_0277.
  1,4-Dihydroxy-2-naphthoyl-CoA => 1,4-Dihydroxy-2-naphthoate. 1,4-Dihydroxy-2-naphthoyl-CoA + H2O <=> 1,4-Dihydroxy-2-naphthoate + CoA (R07262, EC 3.1.2.28). Catalysed by 1,4-dihydroxy-2-naphthoyl-CoA hydrolase: Maqu_0328.
  Hydrogenobyrinate => Hydrogenobyrinate a,c diamide. Hydrogenobyrinate + 2 L-Glutamine + 2 ATP + 2 H2O <=> Hydrogenobyrinate a,c diamide + 2 Orthophosphate + 2 L-Glutamate + 2 ADP (R05224, EC 6.3.5.9). Catalysed by cobyrinic acid a,c-diamide synthase: Maqu_0277.
  Hydrogenobyrinate a,c diamide => Cob(II)yrinate a,c diamide. Hydrogenobyrinate a,c diamide + Cobalt ion + ATP + H2O <=> Cob(II)yrinate a,c diamide + Orthophosphate + ADP + H+ (R05227, EC 6.6.1.2). Catalysed by cobaltochelatase CobS: Maqu_4067.
  1,4-Dihydroxy-2-naphthoate + all-trans-Polyprenyl diphosphate => Demethylmenaquinol. all-trans-Polyprenyl diphosphate + 1,4-Dihydroxy-2-naphthoate <=> Demethylmenaquinol + Diphosphate + CO2 (R10757, EC 2.5.1.74). Catalysed by 1,4-dihydroxy-2-naphthoate polyprenyltransferase: Maqu_3808.
  Demethylmenaquinol => Menaquinol. Demethylmenaquinol + S-Adenosyl-L-methionine <=> Menaquinol + S-Adenosyl-L-homocysteine (R09736, EC 2.1.1.163). Catalysed by demethylmenaquinone methyltransferase / 2-methoxy-6-polyprenyl-1,4-benzoquinol methylase: Maqu_3415.
  Coproporphyrin III => Fe-coproporphyrin III. Fe-coproporphyrin III + 2 H+ <=> Coproporphyrin III + Fe2+ (R11329, EC 4.99.1.9). Catalysed by protoporphyrin/coproporphyrin ferrochelatase: Maqu_1496.
  D-Glucose 1-phosphate => UDP-glucose. UTP + D-Glucose 1-phosphate <=> Diphosphate + UDP-glucose (R00289, EC 2.7.7.9). Catalysed by UTP--glucose-1-phosphate uridylyltransferase: Maqu_1672.
  UDP-glucose => UDP-glucuronate. UDP-glucose + H2O + 2 NAD+ <=> UDP-glucuronate + 2 NADH + 2 H+ (R00286, EC 1.1.1.22). Catalysed by UDPglucose 6-dehydrogenase: Maqu_1710.
  3-Aminopropanal => beta-Alanine. 3-Aminopropanal + NAD+ + H2O <=> beta-Alanine + NADH + H+ (R00904, EC 1.2.1.3). Catalysed by aldehyde dehydrogenase (NAD+): Maqu_0438, Maqu_0607.
  8-Amino-7-(carboxyamino)nonanoate => Dethiobiotin. 8-Amino-7-(carboxyamino)nonanoate + ATP <=> Dethiobiotin + ADP + Orthophosphate (R12934, EC 6.3.3.3). Catalysed by dethiobiotin synthetase: Maqu_2753.
  Siroheme => 12,18-Didecarboxysiroheme. Siroheme <=> 12,18-Didecarboxysiroheme + 2 CO2 (R12000, EC 4.1.1.111). Catalysed by siroheme decarboxylase: Maqu_3126, Maqu_3127, Maqu_3128, Maqu_3129.
  Chorismate => 4-Amino-4-deoxychorismate. Chorismate + L-Glutamine <=> 4-Amino-4-deoxychorismate + L-Glutamate (R01716, EC 2.6.1.85). Catalysed by para-aminobenzoate synthetase component I: Maqu_1580.
  4-Amino-4-deoxychorismate => 4-Aminobenzoate. 4-Amino-4-deoxychorismate <=> 4-Aminobenzoate + Pyruvate (R05553, EC 4.1.3.38). Catalysed by 4-amino-4-deoxychorismate lyase: Maqu_1864.
  Phylloquinone => Phylloquinol. Phylloquinone + NADH + H+ <=> Phylloquinol + NAD+ (R03816, EC 1.6.5.2). Catalysed by NAD(P)H dehydrogenase (quinone): Maqu_0913, Maqu_3134.
  Heme => Heme O. Heme + H2O + trans,trans-Farnesyl diphosphate <=> Heme O + Diphosphate (R07411, EC 2.5.1.141). Catalysed by heme o synthase: Maqu_0070.
  Heme O => Heme A. Heme O + H2O + 2 Acceptor <=> Heme A + 2 Reduced acceptor (R07412, EC 1.17.99.9). Catalysed by heme a synthase: Maqu_0069.
  GTP => 7,8-Dihydroneopterin 3'-triphosphate. GTP + H2O <=> 7,8-Dihydroneopterin 3'-triphosphate + Formate (R00424, EC 3.5.4.16). Catalysed by GTP cyclohydrolase IA: Maqu_3782.
  4-Methyl-5-(2-phosphooxyethyl)thiazole + 4-Amino-5-hydroxymethyl-2-methylpyrimidine diphosphate => Thiamin monophosphate. 4-Amino-5-hydroxymethyl-2-methylpyrimidine diphosphate + 4-Methyl-5-(2-phosphooxyethyl)thiazole <=> Diphosphate + Thiamin monophosphate (R03223, EC 2.5.1.3). Catalysed by thiamine-phosphate pyrophosphorylase: Maqu_0687.
  Menaquinone => Menaquinol. Menaquinone + H+ + NADH <=> Menaquinol + NAD+ (R02964, EC 1.6.5.2). Catalysed by NAD(P)H dehydrogenase (quinone): Maqu_0913, Maqu_3134.
  NAD+ => NADP+. ATP + NAD+ <=> ADP + NADP+ (R00104, EC 2.7.1.23). Catalysed by NAD+ kinase: Maqu_2072.
  Dihydrofolate <=> Folate. Dihydrofolate + NAD+ <=> Folate + NADH + H+ (R02235, EC 1.5.1.3). Catalysed by dihydrofolate reductase: Maqu_2431.
  Folate => Tetrahydrofolate. Tetrahydrofolate + 2 NAD+ <=> Folate + 2 NADH + 2 H+ (R00937, EC 1.5.1.3). Catalysed by dihydrofolate reductase: Maqu_2431.
  Tetrahydrofolate <=> THF-L-glutamate. ATP + Tetrahydrofolate + L-Glutamate <=> ADP + Orthophosphate + THF-L-glutamate (R00942, EC 6.3.2.17). Catalysed by dihydrofolate synthase / folylpolyglutamate synthase: Maqu_1555.
  Folate => Tetrahydrofolate. Tetrahydrofolate + 2 NADP+ <=> Folate + 2 NADPH + 2 H+ (R00940, EC 1.5.1.3). Catalysed by dihydrofolate reductase: Maqu_2431.
  Dihydrofolate <=> Folate. Dihydrofolate + NADP+ <=> Folate + NADPH + H+ (R02236, EC 1.5.1.3). Catalysed by dihydrofolate reductase: Maqu_2431.
  UDP-glucuronate <=> UDP-D-galacturonate (R01385, EC 5.1.3.6). Catalysed by UDP-glucuronate 4-epimerase: Maqu_1687.
  4-Amino-5-hydroxymethyl-2-methylpyrimidine => 4-Amino-2-methyl-5-(phosphooxymethyl)pyrimidine. ATP + 4-Amino-5-hydroxymethyl-2-methylpyrimidine <=> ADP + 4-Amino-2-methyl-5-(phosphooxymethyl)pyrimidine (R03471, EC 2.7.1.49). Catalysed by hydroxymethylpyrimidine/phosphomethylpyrimidine kinase: Maqu_0688.
  Enzyme N6-(dihydrolipoyl)lysine <=> Enzyme N6-(lipoyl)lysine. Enzyme N6-(dihydrolipoyl)lysine + NAD+ <=> Enzyme N6-(lipoyl)lysine + NADH + H+ (R07618, EC 1.8.1.4). Catalysed by dihydrolipoyl dehydrogenase: Maqu_1156, Maqu_3487.
  L-Methionine => S-Adenosyl-L-methionine. Orthophosphate + Diphosphate + S-Adenosyl-L-methionine <=> ATP + L-Methionine + H2O (R00177, EC 2.5.1.6). Catalysed by S-adenosylmethionine synthetase: Maqu_3042.
  Cob(I)alamin => Cobamide coenzyme. ATP + Cob(I)alamin <=> Triphosphate + Cobamide coenzyme (R01492, EC 2.5.1.154, 2.5.1.17). Catalysed by cob(I)alamin adenosyltransferase: Maqu_0957; ethanolamine utilization cobalamin adenosyltransferase: Maqu_1230; cob(I)alamin adenosyltransferase: Maqu_0278.
  Biopterin => Tetrahydrobiopterin. Tetrahydrobiopterin + 2 NADP+ <=> Biopterin + 2 NADPH + 2 H+ (R01812, EC 1.5.1.33). Catalysed by pteridine reductase: Maqu_3161.
  L-Cysteine => [Enzyme]-S-sulfanylcysteine. [Enzyme]-cysteine + L-Cysteine <=> [Enzyme]-S-sulfanylcysteine + L-Alanine (R07460, EC 2.8.1.7). Catalysed by cysteine desulfurase: Maqu_1122.
  Biopterin => 7,8-Dihydrobiopterin. 7,8-Dihydrobiopterin + NADP+ <=> Biopterin + NADPH + H+ (R12644, EC 1.5.1.33). Catalysed by pteridine reductase: Maqu_3161.
  7,8-Dihydrobiopterin => Tetrahydrobiopterin. Tetrahydrobiopterin + NADP+ <=> 7,8-Dihydrobiopterin + NADPH + H+ (R11765, EC 1.5.1.3, 1.5.1.33). Catalysed by dihydrofolate reductase: Maqu_2431; pteridine reductase: Maqu_3161.
  THF-polyglutamate <=> THF-polyglutamate. ATP + THF-polyglutamate(n) + L-Glutamate <=> ADP + Orthophosphate + THF-polyglutamate(n+1) (R04241, EC 6.3.2.17). Catalysed by dihydrofolate synthase / folylpolyglutamate synthase: Maqu_1555.

[Other genes on the map]
  Maqu_3090: Sterol-binding domain protein [K24843]

[Modules complete in this genome]
  Tetrahydrofolate biosynthesis, GTP => THF (M00126)
  Adenine ribonucleotide biosynthesis, IMP => ADP,ATP (M00049)
  Pyrimidine ribonucleotide biosynthesis, UMP => UDP/UTP,CDP/CTP (M00052)
  NAD biosynthesis, aspartate => quinolinate => NAD (M00115)
  Ubiquinone biosynthesis, prokaryotes, chorismate (+ polyprenyl-PP) => ubiquinol (M00117)
  Glutathione biosynthesis, glutamate => glutathione (M00118)
  Coenzyme A biosynthesis, pantothenate => CoA (M00120)
  Heme biosynthesis, plants and bacteria, glutamate => heme (M00121)
  Cobalamin biosynthesis, cobyrinate a,c-diamide => cobalamin (M00122)
  Biotin biosynthesis, pimeloyl-ACP/CoA => biotin (M00123)
  Pyridoxal phosphate biosynthesis, erythrose-4P => pyridoxal-P (M00124)
  Siroheme biosynthesis, glutamyl-tRNA => siroheme (M00846)
  Lipoic acid biosynthesis, plants and bacteria, octanoyl-ACP => dihydrolipoyl-E2/H (M00881)
  Molybdenum cofactor biosynthesis, GTP => molybdenum cofactor (M00880)
  Ubiquinone biosynthesis, O2-independent, prokaryotes, chorismate (+ polyprenyl-PP) => ubiquinol (M00989)
